One subsystem of AGORA2 Escherichia coli P0304816 4, a genome-scale metabolic model of Escherichia coli P0304816 4, version 2.01: 1142 reactions (part 4 of 5).

683. Isosorbide 5-Mononitrate 2-Beta-D-Glucuronide diffusion extracellular to periplasm
   Isosorbide 5-Mononitrate 2-Beta-D-Glucuronide [extracellular space] <=> Isosorbide 5-Mononitrate 2-Beta-D-Glucuronide [periplasm]

684. Glucuronate transport in via proton symport Isosorbide 5-Mononitrate 2-Beta-D-Glucuronide, periplasmatic
   proton [periplasm] + Isosorbide 5-Mononitrate 2-Beta-D-Glucuronide [periplasm] => proton [cytosol] + Isosorbide 5-Mononitrate 2-Beta-D-Glucuronide [cytosol]

685. beta-glucuronidase reaction product export Isosorbide 5-Mononitrate, periplasmatic
   Isosorbide 5-Mononitrate [cytosol] => Isosorbide 5-Mononitrate [periplasm]

686. Isosorbide 5-Mononitrate  diffusion extracellular to periplasm
   Isosorbide 5-Mononitrate [extracellular space] <=> Isosorbide 5-Mononitrate [periplasm]

687. Ketoprofen Glucuronide diffusion extracellular to periplasm
   Ketoprofen Glucuronide [extracellular space] <=> Ketoprofen Glucuronide [periplasm]

688. Glucuronate transport in via proton symport Ketoprofen Glucuronide, periplasmatic
   proton [periplasm] + Ketoprofen Glucuronide [periplasm] => proton [cytosol] + Ketoprofen Glucuronide [cytosol]

689. beta-glucuronidase reaction product export Ketoprofen (2-(3-Benzoylphenyl)Propionic Acid), periplasmatic
   Ketoprofen (2-(3-Benzoylphenyl)Propionic Acid) [cytosol] => Ketoprofen (2-(3-Benzoylphenyl)Propionic Acid) [periplasm]

690. Ketoprofen (2-(3-Benzoylphenyl)Propionic Acid) diffusion extracellular to periplasm
   Ketoprofen (2-(3-Benzoylphenyl)Propionic Acid) [extracellular space] <=> Ketoprofen (2-(3-Benzoylphenyl)Propionic Acid) [periplasm]

691. potassium diffusion extracellular to periplasm
   potassium [extracellular space] <=> potassium [periplasm]

692. potassium transport via uniport reversible (facilitated diffusion), periplasmatic
   potassium [periplasm] <=> potassium [cytosol]

693. potassium proton antiporter irreversible, periplasmatic
   proton [periplasm] + potassium [cytosol] => proton [cytosol] + potassium [periplasm]

694. Lactulose diffusion extracellular to periplasm
   Lactulose [extracellular space] <=> Lactulose [periplasm]

695. Lactulose transport via proton symport, periplasmatic
   proton [periplasm] + Lactulose [periplasm] <=> proton [cytosol] + Lactulose [cytosol]

696. D-lactate diffusion extracellular to periplasm
   D-lactate [extracellular space] <=> D-lactate [periplasm]

697. D-Lactate Transport via Proton Symport, periplasmatic
   proton [periplasm] + D-lactate [periplasm] <=> proton [cytosol] + D-lactate [cytosol]

698. L-lactate diffusion extracellular to periplasm
   L-lactate [extracellular space] <=> L-lactate [periplasm]

699. L-Lactate Reversible Transport via Proton Symport, periplasmatic
   proton [periplasm] + L-lactate [periplasm] <=> proton [cytosol] + L-lactate [cytosol]

700. Lactose diffusion extracellular to periplasm
   Lactose [extracellular space] <=> Lactose [periplasm]

701. lactose transport via ABC system (import), periplasmatic
   ATP [cytosol] + Water [cytosol] + Lactose [periplasm] => ADP [cytosol] + proton [cytosol] + Lactose [cytosol] + hydrogenphosphate [cytosol]

702. Lactose transport via proton symport, periplasmatic
   proton [periplasm] + Lactose [periplasm] <=> proton [cytosol] + Lactose [cytosol]

703. L-cysteate(1-) diffusion extracellular to periplasm
   L-cysteate(1-) [extracellular space] <=> L-cysteate(1-) [periplasm]

704. L-cysteate transport via ABC system, periplasmatic
   L-cysteate(1-) [periplasm] + ATP [cytosol] + Water [cytosol] => L-cysteate(1-) [cytosol] + ADP [cytosol] + proton [cytosol] + hydrogenphosphate [cytosol]

705. L-leucine diffusion extracellular to periplasm
   L-leucine [extracellular space] <=> L-leucine [periplasm]

706. L-leucine transport via ABC system, periplasmatic
   ATP [cytosol] + Water [cytosol] + L-leucine [periplasm] => ADP [cytosol] + proton [cytosol] + L-leucine [cytosol] + hydrogenphosphate [cytosol]

707. L-leucine reversible transport via proton symport, periplasmatic
   proton [periplasm] + L-leucine [periplasm] <=> proton [cytosol] + L-leucine [cytosol]

708. beta-glucuronidase reaction product export Losartan-E3174/ losartan-M6, periplasmatic
   Losartan-E3174/ losartan-M6 [cytosol] => Losartan-E3174/ losartan-M6 [periplasm]

709. Losartan-E3174/ losartan-M6 diffusion extracellular to periplasm
   Losartan-E3174/ losartan-M6 [extracellular space] <=> Losartan-E3174/ losartan-M6 [periplasm]

710. Losartan-N1-glucuronide diffusion extracellular to periplasm
   Losartan-N1-glucuronide [extracellular space] <=> Losartan-N1-glucuronide [periplasm]

711. Glucuronate transport in via proton symport Losartan-N1-glucuronide, periplasmatic
   proton [periplasm] + Losartan-N1-glucuronide [periplasm] => proton [cytosol] + Losartan-N1-glucuronide [cytosol]

712. Losartan-M4 (glucuronide derivative) diffusion extracellular to periplasm
   Losartan-M4 (glucuronide derivative) [extracellular space] <=> Losartan-M4 (glucuronide derivative) [periplasm]

713. Glucuronate transport in via proton symport Losartan-M4 (glucuronide derivative), periplasmatic
   proton [periplasm] + Losartan-M4 (glucuronide derivative) [periplasm] => proton [cytosol] + Losartan-M4 (glucuronide derivative) [cytosol]

714. Losartan-N2-glucuronide / Losartan-M7 diffusion extracellular to periplasm
   Losartan-N2-glucuronide / Losartan-M7 [extracellular space] <=> Losartan-N2-glucuronide / Losartan-M7 [periplasm]

715. Glucuronate transport in via proton symport Losartan-N2-glucuronide / Losartan-M7, periplasmatic
   proton [periplasm] + Losartan-N2-glucuronide / Losartan-M7 [periplasm] => proton [cytosol] + Losartan-N2-glucuronide / Losartan-M7 [cytosol]

716. beta-glucuronidase reaction product export Losartan, periplasmatic
   Losartan [cytosol] => Losartan [periplasm]

717. Losartan diffusion extracellular to periplasm
   Losartan [extracellular space] <=> Losartan [periplasm]

718. Maltohexaose diffusion extracellular to periplasm
   Maltohexaose [extracellular space] <=> Maltohexaose [periplasm]

719. maltohexaose transport via ABC system, periplasmatic
   ATP [cytosol] + Water [cytosol] + Maltohexaose [periplasm] => ADP [cytosol] + proton [cytosol] + Maltohexaose [cytosol] + hydrogenphosphate [cytosol]

720. maltotriose diffusion extracellular to periplasm
   maltotriose [extracellular space] <=> maltotriose [periplasm]

721. Maltotriose transport via ABC system, periplasmatic, EC 3.6.3
   ATP [cytosol] + Water [cytosol] + maltotriose [periplasm] => ADP [cytosol] + proton [cytosol] + maltotriose [cytosol] + hydrogenphosphate [cytosol]

722. Maltose diffusion extracellular to periplasm
   Maltose [extracellular space] <=> Maltose [periplasm]

723. maltose transport via ABC system, periplasmatic, EC 3.6.3.19
   ATP [cytosol] + Water [cytosol] + Maltose [periplasm] => ADP [cytosol] + proton [cytosol] + Maltose [cytosol] + hydrogenphosphate [cytosol]

724. maltose transport via PEP:Pyr PTS, periplasmatic
   Maltose [periplasm] + Phosphoenolpyruvate [cytosol] => Maltose 6-phosphate [cytosol] + Pyruvate [cytosol]

725. (S)-malate(2-) diffusion extracellular to periplasm
   L-malate [extracellular space] <=> L-malate [periplasm]

726. Malate transport via proton symport (2 H), periplasmatic
   2 proton [periplasm] + L-malate [periplasm] => 2 proton [cytosol] + L-malate [cytosol]

727. D-Mannose 6-phosphate diffusion extracellular to periplasm
   D-Mannose 6-phosphate [extracellular space] <=> D-Mannose 6-phosphate [periplasm]

728. Mannose-6-phosphate transport via phosphate antiport, periplasmatic
   D-Mannose 6-phosphate [periplasm] + 2 hydrogenphosphate [cytosol] => D-Mannose 6-phosphate [cytosol] + 2 hydrogenphosphate [periplasm]

729. mannotriose (beta-1,4) diffusion extracellular to periplasm
   mannotriose (beta-1,4) [extracellular space] <=> mannotriose (beta-1,4) [periplasm]

730. mannotriose transport via ABC transporter, periplasmatic
   ATP [cytosol] + Water [cytosol] + mannotriose (beta-1,4) [periplasm] => ADP [cytosol] + proton [cytosol] + mannotriose (beta-1,4) [cytosol] + hydrogenphosphate [cytosol]

731. D-Mannose diffusion extracellular to periplasm
   D-Mannose [extracellular space] <=> D-Mannose [periplasm]

732. mannose transport via ABC transporter, periplasmatic
   ATP [cytosol] + Water [cytosol] + D-Mannose [periplasm] => ADP [cytosol] + proton [cytosol] + D-Mannose [cytosol] + hydrogenphosphate [cytosol]

733. D-mannose transport via PEP:Pyr PTS, periplasmatic
   D-Mannose [periplasm] + Phosphoenolpyruvate [cytosol] => D-Mannose 6-phosphate [cytosol] + Pyruvate [cytosol]

734. Midazolam-Glucuronide diffusion extracellular to periplasm
   Midazolam-Glucuronide [extracellular space] <=> Midazolam-Glucuronide [periplasm]

735. Glucuronate transport in via proton symport Midazolam-glucuronide, periplasmatic
   proton [periplasm] + Midazolam-Glucuronide [periplasm] => proton [cytosol] + Midazolam-Glucuronide [cytosol]

736. Midazolam Glucuronide diffusion extracellular to periplasm
   Midazolam Glucuronide [extracellular space] <=> Midazolam Glucuronide [periplasm]

737. Glucuronate transport in via proton symport Midazolam Glucuronide, periplasmatic
   proton [periplasm] + Midazolam Glucuronide [periplasm] => proton [cytosol] + Midazolam Glucuronide [cytosol]

738. beta-glucuronidase reaction product export Midazolam, periplasmatic
   Midazolam [cytosol] => Midazolam [periplasm]

739. Midazolam diffusion extracellular to periplasm
   Midazolam [extracellular space] <=> Midazolam [periplasm]

740. Melibiose diffusion extracellular to periplasm
   Melibiose [extracellular space] <=> Melibiose [periplasm]

741. Melibiose transport in via symport, reversible, periplasmatic
   proton [periplasm] + Melibiose [periplasm] <=> proton [cytosol] + Melibiose [cytosol]

742. methanol diffusion extracellular to periplasm
   methanol [extracellular space] <=> methanol [periplasm]

743. Methanol Diffusion, periplasmatic
   methanol [periplasm] <=> methanol [cytosol]

744. L-methionyl-L-alanine diffusion extracellular to periplasm
   L-methionyl-L-alanine [extracellular space] <=> L-methionyl-L-alanine [periplasm]

745. L-methionyl-L-alanine transport via ABC system, periplasmatic
   ATP [cytosol] + Water [cytosol] + L-methionyl-L-alanine [periplasm] => ADP [cytosol] + proton [cytosol] + L-methionyl-L-alanine [cytosol] + hydrogenphosphate [cytosol]

746. L-methionine-R-sulfoxide diffusion extracellular to periplasm
   L-methionine-R-sulfoxide [extracellular space] <=> L-methionine-R-sulfoxide [periplasm]

747. L-methionine R-oxide transport via ABC system, periplasmatic
   ATP [cytosol] + Water [cytosol] + L-methionine-R-sulfoxide [periplasm] => ADP [cytosol] + proton [cytosol] + L-methionine-R-sulfoxide [cytosol] + hydrogenphosphate [cytosol]

748. L-Methionine Sulfoxide diffusion extracellular to periplasm
   L-Methionine Sulfoxide [extracellular space] <=> L-Methionine Sulfoxide [periplasm]

749. L-methionine S-oxide transport via ABC system, periplasmatic
   ATP [cytosol] + Water [cytosol] + L-Methionine Sulfoxide [periplasm] => ADP [cytosol] + proton [cytosol] + L-Methionine Sulfoxide [cytosol] + hydrogenphosphate [cytosol]

750. D-Methionine diffusion extracellular to periplasm
   D-Methionine [extracellular space] <=> D-Methionine [periplasm]

751. D-methionine transport via ABC system, periplasmatic
   ATP [cytosol] + Water [cytosol] + D-Methionine [periplasm] => ADP [cytosol] + proton [cytosol] + D-Methionine [cytosol] + hydrogenphosphate [cytosol]

752. L-methionine diffusion extracellular to periplasm
   L-methionine [extracellular space] <=> L-methionine [periplasm]

753. L-methionine transport via ABC system, periplasmatic
   ATP [cytosol] + Water [cytosol] + L-methionine [periplasm] => ADP [cytosol] + proton [cytosol] + L-methionine [cytosol] + hydrogenphosphate [cytosol]

754. magnesium diffusion extracellular to periplasm
   magnesium [extracellular space] <=> magnesium [periplasm]

755. magnesium transport via ABC system, periplasmatic
   ATP [cytosol] + Water [cytosol] + magnesium [periplasm] => ADP [cytosol] + proton [cytosol] + magnesium [cytosol] + hydrogenphosphate [cytosol]

756. magnesium transport in/out via permease (no H+), periplasmatic
   magnesium [cytosol] <=> magnesium [periplasm]

757. Misonidazole Glucuronide diffusion extracellular to periplasm
   Misonidazole Glucuronide [extracellular space] <=> Misonidazole Glucuronide [periplasm]

758. Glucuronate transport in via proton symport Misonidazole Glucuronide, periplasmatic
   proton [periplasm] + Misonidazole Glucuronide [periplasm] => proton [cytosol] + Misonidazole Glucuronide [cytosol]

759. beta-glucuronidase reaction product export Misonidazole, periplasmatic
   Misonidazole [cytosol] => Misonidazole [periplasm]

760. Misonidazole diffusion extracellular to periplasm
   Misonidazole [extracellular space] <=> Misonidazole [periplasm]

761. Menaquinone Secretion/ Uptake (Menaquinone 8), periplasmatic
   Menaquinone 8 [cytosol] <=> Menaquinone 8 [periplasm]

762. Menaquinone 8 diffusion extracellular to periplasm
   Menaquinone 8 [extracellular space] <=> Menaquinone 8 [periplasm]

763. Mn2+ diffusion extracellular to periplasm
   Mn2+ [extracellular space] <=> Mn2+ [periplasm]

764. manganese transport in via proton symport, periplasmatic
   proton [periplasm] + Mn2+ [periplasm] => proton [cytosol] + Mn2+ [cytosol]

765. D-Mannitol diffusion extracellular to periplasm
   D-Mannitol [extracellular space] <=> D-Mannitol [periplasm]

766. mannitol transport via PEP:Pyr PTS, periplasmatic
   D-Mannitol [periplasm] + Phosphoenolpyruvate [cytosol] => D-Mannitol 1-phosphate [cytosol] + Pyruvate [cytosol]

767. 3-(n-Morpholino)Propanesulfonic Acid diffusion extracellular to periplasm
   3-(n-Morpholino)Propanesulfonic Acid [extracellular space] <=> 3-(n-Morpholino)Propanesulfonic Acid [periplasm]

768. MOPS transport via ABC system, periplasmatic
   ATP [cytosol] + Water [cytosol] + 3-(n-Morpholino)Propanesulfonic Acid [periplasm] => ADP [cytosol] + proton [cytosol] + 3-(n-Morpholino)Propanesulfonic Acid [cytosol] + hydrogenphosphate [cytosol]

769. Menaquinone 7 secretion, periplasmatic
   Menaquinone 7 [cytosol] => Menaquinone 7 [periplasm]

770. Menaquinone 7 diffusion extracellular to periplasm
   Menaquinone 7 [extracellular space] <=> Menaquinone 7 [periplasm]

771. Morphine 3-Glucuronide diffusion extracellular to periplasm
   Morphine 3-Glucuronide [extracellular space] <=> Morphine 3-Glucuronide [periplasm]

772. Glucuronate transport in via proton symport Morphine 3-Glucuronide, periplasmatic
   proton [periplasm] + Morphine 3-Glucuronide [periplasm] => proton [cytosol] + Morphine 3-Glucuronide [cytosol]

773. Morphine 6-Glucuronide diffusion extracellular to periplasm
   Morphine 6-Glucuronide [extracellular space] <=> Morphine 6-Glucuronide [periplasm]

774. Glucuronate transport in via proton symport Morphine 6-Glucuronide, periplasmatic
   proton [periplasm] + Morphine 6-Glucuronide [periplasm] => proton [cytosol] + Morphine 6-Glucuronide [cytosol]

775. beta-glucuronidase reaction product export Morphine, periplasmatic
   Morphine [cytosol] => Morphine [periplasm]

776. Morphine diffusion extracellular to periplasm
   Morphine [extracellular space] <=> Morphine [periplasm]

777. methanesulfonate diffusion extracellular to periplasm
   methanesulfonate [extracellular space] <=> methanesulfonate [periplasm]

778. methanesulfonate transport via ABC system (periplasm), periplasmatic
   ATP [cytosol] + Water [cytosol] + methanesulfonate [periplasm] => ADP [cytosol] + proton [cytosol] + methanesulfonate [cytosol] + hydrogenphosphate [cytosol]

779. Transport of Thf, Extracellular , periplasmatic
   5-Methyltetrahydrofolate [cytosol] => 5-Methyltetrahydrofolate [periplasm]

780. Metronidazole Beta-D-Glucuronide diffusion extracellular to periplasm
   Metronidazole Beta-D-Glucuronide [extracellular space] <=> Metronidazole Beta-D-Glucuronide [periplasm]

781. Glucuronate transport in via proton symport Metronidazole Beta-D-Glucuronide, periplasmatic
   proton [periplasm] + Metronidazole Beta-D-Glucuronide [periplasm] => proton [cytosol] + Metronidazole Beta-D-Glucuronide [cytosol]

782. beta-glucuronidase reaction product export Metronidazole, periplasmatic
   Metronidazole [cytosol] => Metronidazole [periplasm]

783. Metronidazole diffusion extracellular to periplasm
   Metronidazole [extracellular space] <=> Metronidazole [periplasm]

784. Sodium diffusion extracellular to periplasm
   Sodium [extracellular space] <=> Sodium [periplasm]

785. Nicotinic acid transport by proton symport reversible, periplasmatic
   proton [cytosol] + Nicotinate [cytosol] <=> proton [periplasm] + Nicotinate [periplasm]

786. Nicotinate diffusion extracellular to periplasm
   Nicotinate [extracellular space] <=> Nicotinate [periplasm]

787. Sodium Proton Antiporter (H:Na Is 1:1), periplasmatic
   proton [periplasm] + Sodium [cytosol] <=> proton [cytosol] + Sodium [periplasm]

788. Nicotinamide transport by proton symport reversible, periplasmatic
   proton [cytosol] + Nicotinamide [cytosol] <=> proton [periplasm] + Nicotinamide [periplasm]

789. Nicotinamide diffusion extracellular to periplasm
   Nicotinamide [extracellular space] <=> Nicotinamide [periplasm]

790. Nitrosochloramphenicol diffusion extracellular to periplasm
   Nitrosochloramphenicol [extracellular space] <=> Nitrosochloramphenicol [periplasm]

791. Transport of Ammonium ion, periplasmatic
   Ammonium [periplasm] <=> Ammonium [cytosol]

792. Ammonium diffusion extracellular to periplasm
   Ammonium [extracellular space] <=> Ammonium [periplasm]

793. NMN diffusion extracellular to periplasm
   NMN [extracellular space] <=> NMN [periplasm]

794. NMN permease, periplasmatic
   NMN [periplasm] => NMN [cytosol]

795. Nitrite diffusion extracellular to periplasm
   Nitrite [extracellular space] <=> Nitrite [periplasm]

796. nitrite transport in via proton symport, irreversible, periplasmatic
   proton [periplasm] + Nitrite [periplasm] => proton [cytosol] + Nitrite [cytosol]

797. nitrate transport in via nitrite antiport, periplasmatic
   Nitrite [cytosol] + Nitrate [periplasm] => Nitrite [periplasm] + Nitrate [cytosol]

798. Nitrate diffusion extracellular to periplasm
   Nitrate [extracellular space] <=> Nitrate [periplasm]

799. nitrate transport via ABC system, periplasmatic, EC 3.6.3.26
   ATP [cytosol] + Water [cytosol] + Nitrate [periplasm] => ADP [cytosol] + proton [cytosol] + Nitrate [cytosol] + hydrogenphosphate [cytosol]

800. Nisoldipine (M5) Glucuronide diffusion extracellular to periplasm
   Nisoldipine (M5) Glucuronide [extracellular space] <=> Nisoldipine (M5) Glucuronide [periplasm]

801. Glucuronate transport in via proton symport Nisoldipine (M5) Glucuronide, periplasmatic
   proton [periplasm] + Nisoldipine (M5) Glucuronide [periplasm] => proton [cytosol] + Nisoldipine (M5) Glucuronide [cytosol]

802. beta-glucuronidase reaction product export Nisoldipine (M5), periplasmatic
   Nisoldipine (M5) [cytosol] => Nisoldipine (M5) [periplasm]

803. Nisoldipine (M5) diffusion extracellular to periplasm
   Nisoldipine (M5) [extracellular space] <=> Nisoldipine (M5) [periplasm]

804. Norverapamil Glucuronide diffusion extracellular to periplasm
   Norverapamil Glucuronide [extracellular space] <=> Norverapamil Glucuronide [periplasm]

805. Glucuronate transport in via proton symport Norverapamil Glucuronide, periplasmatic
   proton [periplasm] + Norverapamil Glucuronide [periplasm] => proton [cytosol] + Norverapamil Glucuronide [cytosol]

806. Norverapamil diffusion extracellular to periplasm
   Norverapamil [extracellular space] <=> Norverapamil [periplasm]

807. Nitrazepam, Benzalin, Neozepam diffusion extracellular to periplasm
   Nitrazepam, Benzalin, Neozepam [extracellular space] <=> Nitrazepam, Benzalin, Neozepam [periplasm]

808. N-Hydroxylated Phenacetin Glucuronide diffusion extracellular to periplasm
   N-Hydroxylated Phenacetin Glucuronide [extracellular space] <=> N-Hydroxylated Phenacetin Glucuronide [periplasm]

809. Glucuronate transport in via proton symport N-Hydroxylated Phenacetin Glucuronide, periplasmatic
   N-Hydroxylated Phenacetin Glucuronide [periplasm] + proton [periplasm] => N-Hydroxylated Phenacetin Glucuronide [cytosol] + proton [cytosol]

810. beta-glucuronidase reaction product export N-Hydroxylated Phenacetin, periplasmatic
   N-Hydroxylated Phenacetin [cytosol] => N-Hydroxylated Phenacetin [periplasm]

811. N-Hydroxylated Phenacetin diffusion extracellular to periplasm
   N-Hydroxylated Phenacetin [extracellular space] <=> N-Hydroxylated Phenacetin [periplasm]

812. O2 transport in via diffusion, periplasmatic
   O2 [periplasm] => O2 [cytosol]

813. O2 diffusion extracellular to periplasm
   O2 [extracellular space] <=> O2 [periplasm]

814. octadecanoate (n-C18:0) diffusion extracellular to periplasm
   octadecanoate (n-C18:0) [extracellular space] <=> octadecanoate (n-C18:0) [periplasm]

815. Octadecanoate transport via proton symport, periplasmatic
   proton [periplasm] + octadecanoate (n-C18:0) [periplasm] => proton [cytosol] + octadecanoate (n-C18:0) [cytosol]

816. O-Desmethylepigalantamine Glucuronide diffusion extracellular to periplasm
   O-Desmethylepigalantamine Glucuronide [extracellular space] <=> O-Desmethylepigalantamine Glucuronide [periplasm]

817. Glucuronate transport in via proton symport O-Desmethylepigalantamine Glucuronide, periplasmatic
   proton [periplasm] + O-Desmethylepigalantamine Glucuronide [periplasm] => proton [cytosol] + O-Desmethylepigalantamine Glucuronide [cytosol]

818. beta-glucuronidase reaction product export O-Desmethylepigalantamine, periplasmatic
   O-Desmethylepigalantamine [cytosol] => O-Desmethylepigalantamine [periplasm]

819. O-Desmethylepigalantamine diffusion extracellular to periplasm
   O-Desmethylepigalantamine [extracellular space] <=> O-Desmethylepigalantamine [periplasm]

820. O-Desmethylgalantamine Glucuronide diffusion extracellular to periplasm
   O-Desmethylgalantamine Glucuronide [extracellular space] <=> O-Desmethylgalantamine Glucuronide [periplasm]

821. Glucuronate transport in via proton symport O-Desmethylgalantamine Glucuronide, periplasmatic
   proton [periplasm] + O-Desmethylgalantamine Glucuronide [periplasm] => proton [cytosol] + O-Desmethylgalantamine Glucuronide [cytosol]

822. beta-glucuronidase reaction product export O-Desmethylgalantamine, periplasmatic
   O-Desmethylgalantamine [cytosol] => O-Desmethylgalantamine [periplasm]

823. O-Desmethylgalantamine diffusion extracellular to periplasm
   O-Desmethylgalantamine [extracellular space] <=> O-Desmethylgalantamine [periplasm]

824. Etravarine Monohydroxylated Glucuronide (M7) diffusion extracellular to periplasm
   Etravarine Monohydroxylated Glucuronide (M7) [extracellular space] <=> Etravarine Monohydroxylated Glucuronide (M7) [periplasm]

825. Glucuronate transport in via proton symport Etravarine Monohydroxylated Glucuronide (M7), periplasmatic
   proton [periplasm] + Etravarine Monohydroxylated Glucuronide (M7) [periplasm] => proton [cytosol] + Etravarine Monohydroxylated Glucuronide (M7) [cytosol]

826. beta-glucuronidase reaction product export Etravarine Monohydroxylated (M1  M2  M3), periplasmatic
   Etravarine Monohydroxylated (M1, M2, M3) [cytosol] => Etravarine Monohydroxylated (M1, M2, M3) [periplasm]

827. Etravarine Monohydroxylated (M1, M2, M3) diffusion extracellular to periplasm
   Etravarine Monohydroxylated (M1, M2, M3) [extracellular space] <=> Etravarine Monohydroxylated (M1, M2, M3) [periplasm]

828. Phenobarbital O-Glucuronide diffusion extracellular to periplasm
   Phenobarbital O-Glucuronide [extracellular space] <=> Phenobarbital O-Glucuronide [periplasm]

829. Glucuronate transport in via proton symport Phenobarbital O-Glucuronide, periplasmatic
   proton [periplasm] + Phenobarbital O-Glucuronide [periplasm] => proton [cytosol] + Phenobarbital O-Glucuronide [cytosol]

830. beta-glucuronidase reaction product export P-Hydroxyphenobarbital, periplasmatic
   P-Hydroxyphenobarbital [cytosol] => P-Hydroxyphenobarbital [periplasm]

831. P-Hydroxyphenobarbital diffusion extracellular to periplasm
   P-Hydroxyphenobarbital [extracellular space] <=> P-Hydroxyphenobarbital [periplasm]

832. phenylacetate diffusion extracellular to periplasm
   phenylacetate [extracellular space] <=> phenylacetate [periplasm]

833. phenylacetate transport in via proton symporter, periplasmatic
   proton [periplasm] + phenylacetate [periplasm] <=> proton [cytosol] + phenylacetate [cytosol]

834. Lead diffusion extracellular to periplasm
   Lead [extracellular space] <=> Lead [periplasm]

835. Lead (Pb+2) ABC transporter, periplasmatic
   ATP [cytosol] + Water [cytosol] + Lead [cytosol] => ADP [cytosol] + proton [cytosol] + Lead [periplasm] + hydrogenphosphate [cytosol]

836. p-Cresol diffusion extracellular to periplasm
   p-Cresol [extracellular space] <=> p-Cresol [periplasm]

837. p-cresol transport via proton symport, periplasmatic
   proton [periplasm] + p-Cresol [periplasm] <=> proton [cytosol] + p-Cresol [cytosol]

838. Protoheme diffusion extracellular to periplasm
   Protoheme [extracellular space] <=> Protoheme [periplasm]

839. Heme transport via ABC system, periplasmatic
   ATP [cytosol] + Water [cytosol] + Protoheme [periplasm] => ADP [cytosol] + proton [cytosol] + Protoheme [cytosol] + hydrogenphosphate [cytosol]

840. L-phenylalanine diffusion extracellular to periplasm
   L-phenylalanine [extracellular space] <=> L-phenylalanine [periplasm]

841. L-phenylalanine transport via proton symport, periplasmatic
   proton [periplasm] + L-phenylalanine [periplasm] => proton [cytosol] + L-phenylalanine [cytosol]

842. Transport of L-Phenylalanine  via Diffusion, periplasmatic
   L-phenylalanine [periplasm] <=> L-phenylalanine [cytosol]

843. 3-(3-Hydroxyphenyl)Propionate Glucuronide diffusion extracellular to periplasm
   3-(3-Hydroxyphenyl)Propionate Glucuronide [extracellular space] <=> 3-(3-Hydroxyphenyl)Propionate Glucuronide [periplasm]

844. Glucuronate transport in via proton symport 3-(3-Hydroxyphenyl)Propionate Glucuronide, periplasmatic
   proton [periplasm] + 3-(3-Hydroxyphenyl)Propionate Glucuronide [periplasm] => proton [cytosol] + 3-(3-Hydroxyphenyl)Propionate Glucuronide [cytosol]

845. beta-glucuronidase reaction product export 3-(3-hydroxyphenyl)propionate, periplasmatic
   p-hydroxyphenylpropionic acid [cytosol] => p-hydroxyphenylpropionic acid [periplasm]

846. p-hydroxyphenylpropionic acid diffusion extracellular to periplasm
   p-hydroxyphenylpropionic acid [extracellular space] <=> p-hydroxyphenylpropionic acid [periplasm]

847. Phenacetin Glucuronide diffusion extracellular to periplasm
   Phenacetin Glucuronide [extracellular space] <=> Phenacetin Glucuronide [periplasm]

848. Glucuronate transport in via proton symport Phenacetin Glucuronide, periplasmatic
   proton [periplasm] + Phenacetin Glucuronide [periplasm] => proton [cytosol] + Phenacetin Glucuronide [cytosol]

849. Pimelate diffusion extracellular to periplasm
   Pimelate [extracellular space] <=> Pimelate [periplasm]

850. pimelate transport via diffusion, reversible, periplasmatic
   Pimelate [periplasm] <=> Pimelate [cytosol]

851. phosphate transport via ABC system, periplasmatic
   ATP [cytosol] + Water [cytosol] + hydrogenphosphate [periplasm] => ADP [cytosol] + proton [cytosol] + 2 hydrogenphosphate [cytosol]

852. PIt6b irreversible, periplasmatic
   proton [periplasm] + hydrogenphosphate [periplasm] => proton [cytosol] + hydrogenphosphate [cytosol]

853. PIt7ir, periplasmatic
   3 Sodium [periplasm] + hydrogenphosphate [periplasm] => 3 Sodium [cytosol] + hydrogenphosphate [cytosol]

854. hydrogenphosphate diffusion extracellular to periplasm
   hydrogenphosphate [extracellular space] <=> hydrogenphosphate [periplasm]

855. (R)-Pantothenate diffusion extracellular to periplasm
   (R)-Pantothenate [extracellular space] <=> (R)-Pantothenate [periplasm]

856. Pantothenate sodium symporter, periplasmatic
   Sodium [periplasm] + (R)-Pantothenate [periplasm] => Sodium [cytosol] + (R)-Pantothenate [cytosol]

857. Propionate transport via proton symport reversible, periplasmatic
   proton [cytosol] + Propionate [cytosol] <=> proton [periplasm] + Propionate [periplasm]

858. propionate diffusion extracellular to periplasm
   Propionate [extracellular space] <=> Propionate [periplasm]

859. Diphosphate export via proton symport, periplasmatic
   proton [cytosol] + Diphosphate [cytosol] => proton [periplasm] + Diphosphate [periplasm]

860. Diphosphate diffusion extracellular to periplasm
   Diphosphate [extracellular space] <=> Diphosphate [periplasm]

861. Phenylpropanoate diffusion extracellular to periplasm
   Phenylpropanoate [extracellular space] <=> Phenylpropanoate [periplasm]

862. 3-phenylpropionate transport via proton symport, reversible, periplasmatic
   proton [periplasm] + Phenylpropanoate [periplasm] <=> proton [cytosol] + Phenylpropanoate [cytosol]

863. Probenecid Acyl Beta-D-Glucuronide diffusion extracellular to periplasm
   Probenecid Acyl Beta-D-Glucuronide [extracellular space] <=> Probenecid Acyl Beta-D-Glucuronide [periplasm]

864. Glucuronate transport in via proton symport Probenecid Acyl Beta-D-Glucuronide, periplasmatic
   proton [periplasm] + Probenecid Acyl Beta-D-Glucuronide [periplasm] => proton [cytosol] + Probenecid Acyl Beta-D-Glucuronide [cytosol]

865. beta-glucuronidase reaction product export Probenecid, periplasmatic
   Probenecid [cytosol] => Probenecid [periplasm]

866. Probenecid diffusion extracellular to periplasm
   Probenecid [extracellular space] <=> Probenecid [periplasm]

867. Prontosil Glucuronide diffusion extracellular to periplasm
   Prontosil Glucuronide [extracellular space] <=> Prontosil Glucuronide [periplasm]

868. Glucuronate transport in via proton symport Prontosil Glucuronide, periplasmatic
   proton [periplasm] + Prontosil Glucuronide [periplasm] => proton [cytosol] + Prontosil Glucuronide [cytosol]

869. beta-glucuronidase reaction product export Prontosil, periplasmatic
   Prontosil [cytosol] => Prontosil [periplasm]

870. Prontosil diffusion extracellular to periplasm
   Prontosil [extracellular space] <=> Prontosil [periplasm]

871. Propranolol Glucuronide diffusion extracellular to periplasm
   Propranolol Glucuronide [extracellular space] <=> Propranolol Glucuronide [periplasm]

872. Glucuronate transport in via proton symport Propranolol Glucuronide, periplasmatic
   proton [periplasm] + Propranolol Glucuronide [periplasm] => proton [cytosol] + Propranolol Glucuronide [cytosol]

873. beta-glucuronidase reaction product export Propranolol, periplasmatic
   Propranolol [cytosol] => Propranolol [periplasm]

874. Propranolol diffusion extracellular to periplasm
   Propranolol [extracellular space] <=> Propranolol [periplasm]

875. L-proline diffusion extracellular to periplasm
   L-proline [extracellular space] <=> L-proline [periplasm]

876. Transport of Proline via Pat4, periplasmatic
   L-proline [periplasm] <=> L-proline [cytosol]

877. L-proline transport via ABC system, periplasmatic
   ATP [cytosol] + Water [cytosol] + L-proline [periplasm] => ADP [cytosol] + proton [cytosol] + hydrogenphosphate [cytosol] + L-proline [cytosol]

878. L proline transport in via proton symport, periplasmatic
   proton [periplasm] + L-proline [periplasm] => proton [cytosol] + L-proline [cytosol]

879. Na+/Proline-L Symporter, periplasmatic
   Sodium [periplasm] + L-proline [periplasm] => Sodium [cytosol] + L-proline [cytosol]

880. Paroxetine Mii Glucuronide diffusion extracellular to periplasm
   Paroxetine Mii Glucuronide [extracellular space] <=> Paroxetine Mii Glucuronide [periplasm]

881. Glucuronate transport in via proton symport Paroxetine Mii Glucuronide, periplasmatic
   proton [periplasm] + Paroxetine Mii Glucuronide [periplasm] => proton [cytosol] + Paroxetine Mii Glucuronide [cytosol]

882. beta-glucuronidase reaction product export Paroxetine Mii, periplasmatic
   Paroxetine Mii [cytosol] => Paroxetine Mii [periplasm]

883. Paroxetine Mii diffusion extracellular to periplasm
   Paroxetine Mii [extracellular space] <=> Paroxetine Mii [periplasm]

884. Paroxetine Mi Glucuronide diffusion extracellular to periplasm
   Paroxetine Mi Glucuronide [extracellular space] <=> Paroxetine Mi Glucuronide [periplasm]

885. Glucuronate transport in via proton symport Paroxetine Mi Glucuronide, periplasmatic
   proton [periplasm] + Paroxetine Mi Glucuronide [periplasm] => proton [cytosol] + Paroxetine Mi Glucuronide [cytosol]

886. beta-glucuronidase reaction product export Paroxetine Mi, periplasmatic
   Paroxetine Mi [cytosol] => Paroxetine Mi [periplasm]

887. Paroxetine Mi diffusion extracellular to periplasm
   Paroxetine Mi [extracellular space] <=> Paroxetine Mi [periplasm]

888. pitavastatin-glucuronide diffusion extracellular to periplasm
   pitavastatin-glucuronide [extracellular space] <=> pitavastatin-glucuronide [periplasm]

889. Glucuronate transport in via proton symport pitavastatin-glucuronide, periplasmatic
   proton [periplasm] + pitavastatin-glucuronide [periplasm] => proton [cytosol] + pitavastatin-glucuronide [cytosol]

890. beta-glucuronidase reaction product export pitavastatin, periplasmatic
   pitavastatin [cytosol] => pitavastatin [periplasm]

891. pitavastatin diffusion extracellular to periplasm
   pitavastatin [extracellular space] <=> pitavastatin [periplasm]

892. pravastatin glucuronide diffusion extracellular to periplasm
   pravastatin glucuronide [extracellular space] <=> pravastatin glucuronide [periplasm]

893. Glucuronate transport in via proton symport pravastatin glucuronide, periplasmatic
   proton [periplasm] + pravastatin glucuronide [periplasm] => proton [cytosol] + pravastatin glucuronide [cytosol]

894. beta-glucuronidase reaction product export pravastatin, periplasmatic
   pravastatin [cytosol] => pravastatin [periplasm]

895. pravastatin diffusion extracellular to periplasm
   pravastatin [extracellular space] <=> pravastatin [periplasm]

896. Pyridoxamine diffusion extracellular to periplasm
   Pyridoxamine [extracellular space] <=> Pyridoxamine [periplasm]

897. Pyridoxamine transport via ECF transporter, periplasmatic
   ATP [cytosol] + Water [cytosol] + Pyridoxamine [periplasm] => ADP [cytosol] + proton [cytosol] + hydrogenphosphate [cytosol] + Pyridoxamine [cytosol]

898. Pyridoxine diffusion extracellular to periplasm
   Pyridoxine [extracellular space] <=> Pyridoxine [periplasm]

899. Pyridoxine transport via ECF transporter, periplasmatic
   ATP [cytosol] + Water [cytosol] + Pyridoxine [periplasm] => ADP [cytosol] + proton [cytosol] + hydrogenphosphate [cytosol] + Pyridoxine [cytosol]

900. Pyridoxal diffusion extracellular to periplasm
   Pyridoxal [extracellular space] <=> Pyridoxal [periplasm]

901. Pyridoxal transport via ECF transporter, periplasmatic
   ATP [cytosol] + Water [cytosol] + Pyridoxal [periplasm] => ADP [cytosol] + proton [cytosol] + hydrogenphosphate [cytosol] + Pyridoxal [cytosol]

902. Ubiquinone-8 diffusion extracellular to periplasm
   Ubiquinone-8 [extracellular space] <=> Ubiquinone-8 [periplasm]

903. Lactam N-Glucuronide Of R406 diffusion extracellular to periplasm
   Lactam N-Glucuronide Of R406 [extracellular space] <=> Lactam N-Glucuronide Of R406 [periplasm]

904. Glucuronate transport in via proton symport Lactam N-Glucuronide Of R406, periplasmatic
   proton [periplasm] + Lactam N-Glucuronide Of R406 [periplasm] => proton [cytosol] + Lactam N-Glucuronide Of R406 [cytosol]

905. beta-glucuronidase reaction product export R406, periplasmatic
   R406 [cytosol] => R406 [periplasm]

906. R406 diffusion extracellular to periplasm
   R406 [extracellular space] <=> R406 [periplasm]

907. Glucuronide R529 diffusion extracellular to periplasm
   Glucuronide R529 [extracellular space] <=> Glucuronide R529 [periplasm]

908. Glucuronate transport in via proton symport Glucuronide R529, periplasmatic
   proton [periplasm] + Glucuronide R529 [periplasm] => proton [cytosol] + Glucuronide R529 [cytosol]

909. beta-glucuronidase reaction product export R529, periplasmatic
   R529 [cytosol] => R529 [periplasm]

910. R529 diffusion extracellular to periplasm
   R529 [extracellular space] <=> R529 [periplasm]

911. R788 (Fostamatinib) diffusion extracellular to periplasm
   R788 (Fostamatinib) [extracellular space] <=> R788 (Fostamatinib) [periplasm]

912. regorafenib-N-?î?Ö-glucuronide diffusion extracellular to periplasm
   regorafenib-N-ß-glucuronide [extracellular space] <=> regorafenib-N-ß-glucuronide [periplasm]

913. Glucuronate transport in via proton symport regorafenib-glucuronide, periplasmatic
   proton [periplasm] + regorafenib-N-ß-glucuronide [periplasm] => proton [cytosol] + regorafenib-N-ß-glucuronide [cytosol]

914. beta-glucuronidase reaction product export regorafenib, periplasmatic
   Regorafenib [cytosol] => Regorafenib [periplasm]

915. Regorafenib diffusion extracellular to periplasm
   Regorafenib [extracellular space] <=> Regorafenib [periplasm]

916. Repaglinide Acyl-Beta-D-Glucuronide diffusion extracellular to periplasm
   Repaglinide Acyl-Beta-D-Glucuronide [extracellular space] <=> Repaglinide Acyl-Beta-D-Glucuronide [periplasm]

917. Glucuronate transport in via proton symport Repaglinide Acyl-Beta-D-Glucuronide, periplasmatic
   proton [periplasm] + Repaglinide Acyl-Beta-D-Glucuronide [periplasm] => proton [cytosol] + Repaglinide Acyl-Beta-D-Glucuronide [cytosol]

918. beta-glucuronidase reaction product export Repaglinide, periplasmatic
   Repaglinide [cytosol] => Repaglinide [periplasm]

919. Repaglinide diffusion extracellular to periplasm
   Repaglinide [extracellular space] <=> Repaglinide [periplasm]

920. Riboflavin diffusion extracellular to periplasm
   Riboflavin [extracellular space] <=> Riboflavin [periplasm]

921. riboflavin transport in via proton symport reversible, periplasmatic
   proton [periplasm] + Riboflavin [periplasm] <=> proton [cytosol] + Riboflavin [cytosol]

922. D-ribose diffusion extracellular to periplasm
   D-ribose [extracellular space] <=> D-ribose [periplasm]

Subsystem: Transport, periplasmatic